One subsystem of AGORA2 Escherichia coli 5 0959, a genome-scale metabolic model of Escherichia coli 5 0959, version 2.01: 6 reactions and 12 genes.

- D-Glucose 1-phosphate + GTP + H+ => GDP-glucose + Diphosphate in the cytosol. GTP:alpha-D-glucose-1-phosphate guanylyltransferase, encoded by WP_000011601.1 or EC50959_RS11530.
- CDP-3,6-dideoxy-D-glucose <=> CDP-3,6-dideoxy-D-mannose in the cytosol. CDP-3,6-dideoxy-D-glucose 2-epimerase, encoded by EC50959_RS22110 or WP_000866672.1.
- ADP + D-Glucose 1-phosphate + H+ <=> ADP alpha-D-glucoside(2-) + phosphate in the cytosol. ADP:glucose-1-phosphate adenylyltransferase, encoded by WP_001090329.1.
- dTTP + D-Glucose 1-phosphate + H+ => dTDP-glucose(2-) + Diphosphate in the cytosol. Glucose-1-Phosphate Thymidylyltransferase (EC 2.7.7.24), encoded by WP_000676081.1 or EC50959_RS14260 or EC50959_RS05865.
- dTDP-glucose(2-) => dTDP-4-dehydro-6-deoxy-alpha-D-glucose(2-) + H2O in the cytosol. DTDPglucose 4, 6-Dehydratase (EC 4.2.1.46), encoded by EC50959_RS05870 or WP_000697837.1.
- ATP + alpha-D-Ribose 5-phosphate <=> ADP + H+ + D-Ribose 1,5-bisphosphate in the cytosol. ATP:D-ribose-5-phosphate 1-phosphotransferase, encoded by WP_000068079.1 or EC50959_RS01290.

Genes: WP_000011601.1, EC50959_RS11530, EC50959_RS22110, WP_000866672.1, WP_001090329.1, WP_000676081.1, EC50959_RS14260, EC50959_RS05865, WP_000068079.1, EC50959_RS01290, EC50959_RS05870, WP_000697837.1

Subsystem: Nucleotide sugar metabolism